One subsystem of Path2Models BMID000000141256, a genome-scale metabolic model of Burkholderia sp. CCGE1001: 5 reactions and 14 genes.
The model assigns no subsystems; reactions are grouped by the KEGG pathway of their KEGG reaction, so a group may be only a fragment of its pathway. Arrows are two-way because the pipeline did not curate directions.

- H2O + Myrtenol + an oxidized electron acceptor <-> AH2 + dioxygen + alpha-pinene in the intracellular. alpha-Pinene dehydrogenase (EC 1.14.-.-), encoded by BC1001_1737 or BC1001_3509.
- H2O + pinocarveol <-> 2 H(+) + dioxygen + alpha-pinene + 2 e(-) in the intracellular. alpha-Pinene monooxygenase (EC 1.14.-.-), encoded by BC1001_1737 or BC1001_3509.
- H2O + perillyl aldehyde + NAD(+) <-> 2 H(+) + NADH(2-) + perillate in the intracellular. Aldehyde:NAD+ oxidoreductase (EC 1.2.1.3), encoded by BC1001_0030 or BC1001_0591 or BC1001_0859 or BC1001_3584 or BC1001_4398 or BC1001_5034 or BC1001_5143 or BC1001_5245 or BC1001_5790.
- 3-Hydroxy-2,6-dimethyl-5-methylene-heptanoyl-CoA <-> trans-2-Methyl-5-isopropylhexa-2,5-dienoyl-CoA + H2O in the intracellular. trans-2-Methyl-5-isopropylhexa-2,5-dienoyl-CoA hydro-lyase (EC 4.2.1.17), encoded by BC1001_0212 or BC1001_0492 or BC1001_3124.
- 3-Hydroxy-2,6-dimethyl-5-methylene-heptanoyl-CoA <-> cis-2-Methyl-5-isopropylhexa-2,5-dienoyl-CoA + H2O in the intracellular. cis-2-Methyl-5-isopropylhexa-2,5-dienoyl-CoA hydro-lyase (EC 4.2.1.17), encoded by BC1001_0212 or BC1001_0492 or BC1001_3124.

Genes: BC1001_1737, BC1001_3509, BC1001_0030, BC1001_0591, BC1001_0859, BC1001_3584, BC1001_4398, BC1001_5034, BC1001_5143, BC1001_5245, BC1001_5790, BC1001_0212, BC1001_0492, BC1001_3124

Subsystem: Limonene and pinene degradation